iPiccel954_patched (pnnl/p_celeri_GEM): Fatty acid metabolism (part 4 of 7)
Organism: an organism or community that the file does not name
1700 reactions and 91 genes.

709. AC2263Z6Z9Z12Z15Z18Z_OXIDATION
   ac2263Z6Z9Z12Z15Z18Z + ATP + CoA → acoa2263Z6Z9Z12Z15Z18Z + AMP + Diphosphate  (chloroplast)
   Genes: GENE4062644 or GENE4063027 or GENE4064758

710. TG1901123Z6Z2263Z6Z9Z12Z15Z18Z
   12dgr1901123Z6Z + acoa2263Z6Z9Z12Z15Z18Z → CoA + Triacylglycerol (19:0/11:2(3Z6Z)/22:6(3Z6Z9Z12Z15Z18Z)  (chloroplast)
   Genes: GENE4063758 or GENE4067271 or GENE4071740

711. DESATAC2256Z9Z12Z15Z18Z[h]
   ac2243Z6Z9Z12Z + 2 Reduced ferredoxin + 2 H+ + O2 → ac2256Z9Z12Z15Z18Z + 2 Oxidized ferredoxin + 2 H2O  (chloroplast)

712. AC2256Z9Z12Z15Z18Z_OXIDATION
   ac2256Z9Z12Z15Z18Z + ATP + CoA → acoa2256Z9Z12Z15Z18Z + AMP + Diphosphate  (chloroplast)
   Genes: GENE4062644 or GENE4063027 or GENE4064758

713. 12DGR402256Z9Z12Z15Z18ZG3P_ACYLTRANSFERASE1
   1butag3p + acoa2256Z9Z12Z15Z18Z + 2 H+ → 12dgr402256Z9Z12Z15Z18Zg3p + CoA  (chloroplast)
   Genes: GENE4063426

714. 12DGR402256Z9Z12Z15Z18Z_PHOSPHATIDATEPHOSPHATASE1
   12dgr402256Z9Z12Z15Z18Zg3p + H2O → 12dgr402256Z9Z12Z15Z18Z + Phosphate  (chloroplast)
   Genes: GENE4063154

715. TG402256Z9Z12Z15Z18Z2419Z
   12dgr402256Z9Z12Z15Z18Z + acoa2419Z → CoA + Triacylglycerol (4:0/22:56Z9Z12Z15Z18Z/24:19Z)  (chloroplast)
   Genes: GENE4063758 or GENE4067271 or GENE4071740

716. 1DOCOSAPENTA(6Z9Z12Z15Z18Z)G3P_ACYLTRANSFERASE1
   acoa2256Z9Z12Z15Z18Z + Glycerol 3-phosphate → 1docosapenta(6Z9Z12Z15Z18Z)g3p + CoA  (chloroplast)
   Genes: GENE4063426

717. 12DGR2256Z9Z12Z15Z18Z1123Z6ZG3P_ACYLTRANSFERASE1
   1docosapenta(6Z9Z12Z15Z18Z)g3p + acoa1123Z6Z → 12dgr2256Z9Z12Z15Z18Z1123Z6Zg3p + CoA  (chloroplast)
   Genes: GENE4063426

718. 12DGR2256Z9Z12Z15Z18Z1123Z6Z_PHOSPHATIDATEPHOSPHATASE1
   12dgr2256Z9Z12Z15Z18Z1123Z6Zg3p + H2O → 12dgr2256Z9Z12Z15Z18Z1123Z6Z + Phosphate  (chloroplast)
   Genes: GENE4063154

719. TG2256Z9Z12Z15Z18Z1123Z6Z2119Z
   12dgr2256Z9Z12Z15Z18Z1123Z6Z + acoa2119Z + 4 H+ → CoA + Triacylglycerol (22:5(6Z9Z12Z15Z18Z)/11:2(3Z6Z)/21:1(9Z))  (chloroplast)
   Genes: GENE4063758 or GENE4067271 or GENE4071740

720. 12DGR1502256Z9Z12Z15Z18ZG3P_ACYLTRANSFERASE1
   1pentadecag3p + acoa2256Z9Z12Z15Z18Z → 12dgr1502256Z9Z12Z15Z18Zg3p + CoA  (chloroplast)
   Genes: GENE4063426

721. 12dgr1502256Z9Z12Z15Z18Z_PHOSPHATIDATEPHOSPHATASE1
   12dgr1502256Z9Z12Z15Z18Zg3p + H2O → 12dgr1502256Z9Z12Z15Z18Z + Phosphate  (chloroplast)
   Genes: GENE4063154

722. ETHAPT1502256Z9Z12Z15Z18Zh
   12dgr1502256Z9Z12Z15Z18Z + cdpea → CMP + pe1502256Z9Z12Z15Z18Z  (chloroplast)
   Genes: GENE4064348

723. 12DGR1702256Z9Z12Z15Z18ZG3P_ACYLTRANSFERASE1
   1heptdecag3p + acoa2256Z9Z12Z15Z18Z → 12dgr1702256Z9Z12Z15Z18Zg3p + CoA  (chloroplast)
   Genes: GENE4063426

724. 12dgr1702256Z9Z12Z15Z18Z_PHOSPHATIDATEPHOSPHATASE1
   12dgr1702256Z9Z12Z15Z18Zg3p + H2O → 12dgr1702256Z9Z12Z15Z18Z + Phosphate  (chloroplast)
   Genes: GENE4063154

725. ETHAPT1702256Z9Z12Z15Z18Zh
   12dgr1702256Z9Z12Z15Z18Z + cdpea → CMP + pe1702256Z9Z12Z15Z18Z  (chloroplast)
   Genes: GENE4064348

726. TG1601602256Z9Z12Z15Z18Z
   12dgr160160 + acoa2256Z9Z12Z15Z18Z + 10 H+ → CoA + Triacylglycerol (16:0/16:0/22:5(6Z,9Z,12Z,15Z,18Z))  (chloroplast)
   Genes: GENE4063758 or GENE4067271 or GENE4071740

727. DESATAC2216Z[h]
   docosac + 2 Reduced ferredoxin + 2 H+ + O2 → ac2216Z + 2 Oxidized ferredoxin + 2 H2O  (chloroplast)

728. DESATAC2226Z9Z[h]
   ac2216Z + 2 Reduced ferredoxin + 2 H+ + O2 → ac2226Z9Z + 2 Oxidized ferredoxin + 2 H2O  (chloroplast)
   Genes: GENE4063770 or GENE4067065

729. AC2226Z9Z_OXIDATION
   ac2226Z9Z + ATP + CoA → acoa2226Z9Z + AMP + Diphosphate  (chloroplast)
   Genes: GENE4062644 or GENE4063027 or GENE4064758

730. ACOA2226Z9Z_TrC
   acoa2226Z9Z [chloroplast] ⇌ acoa2226Z9Z [cytosol]

731. 1DOCOSADI(6Z9Z)G3P_ACYLTRANSFERASE
   acoa2226Z9Z + Glycerol 3-phosphate → 1docosadi(6Z9Z)g3p + CoA  (cytosol)
   Genes: GENE4066247 or GENE4068512

732. 12DGR2226Z9Z1433Z6Z9ZG3P_ACYLTRANSFERASE
   1docosadi(6Z9Z)g3p + acoa1433Z6Z9Z → 12dgr2226Z9Z1433Z6Z9Zg3p + CoA  (cytosol)
   Genes: GENE4063426 or GENE4063564

733. 12DGR2226Z9Z1433Z6Z9ZG3P_PHOSPHATIDATEPHOSPHATASE
   12dgr2226Z9Z1433Z6Z9Zg3p + H2O → 12dgr2226Z9Z1433Z6Z9Z + Phosphate  (cytosol)
   Genes: GENE4063154

734. PCHOL2226Z9Z1433Z6Z9Z_SYN
   12dgr2226Z9Z1433Z6Z9Z + cdpchol → CMP + pchol2226Z9Z1433Z6Z9Z  (cytosol)
   Genes: GENE4064348

735. AC2226Z9Z_TrH
   ac2226Z9Z [cytosol] ⇌ ac2226Z9Z [chloroplast]

736. DESATAC2236Z9Z12Z[h]
   ac2226Z9Z + 2 Reduced ferredoxin + 2 H+ + O2 → ac2236Z9Z12Z + 2 Oxidized ferredoxin + 2 H2O  (chloroplast)
   Genes: GENE4062097 or GENE4066813

737. AC2236Z9Z12Z_OXIDATION
   ac2236Z9Z12Z + ATP + CoA → acoa2236Z9Z12Z + AMP + Diphosphate  (chloroplast)
   Genes: GENE4062644 or GENE4063027 or GENE4064758

738. 1DOCOSATRI(6Z9Z12Z)G3P_ACYLTRANSFERASE1
   acoa2236Z9Z12Z + Glycerol 3-phosphate → 1docosatri(6Z9Z12Z)g3p + CoA  (chloroplast)
   Genes: GENE4063426

739. 12DGR2236Z9Z12Z1123Z6ZG3P_ACYLTRANSFERASE1
   1docosatri(6Z9Z12Z)g3p + acoa1123Z6Z → 12dgr2236Z9Z12Z1123Z6Zg3p + CoA  (chloroplast)
   Genes: GENE4063426

740. 12DGR2236Z9Z12Z1123Z6Z_PHOSPHATIDATEPHOSPHATASE1
   12dgr2236Z9Z12Z1123Z6Zg3p + H2O → 12dgr2236Z9Z12Z1123Z6Z + Phosphate  (chloroplast)
   Genes: GENE4063154

741. TG2236Z9Z12Z1123Z6Z2119Z
   12dgr2236Z9Z12Z1123Z6Z + acoa2119Z → CoA + Triacylglycerol (22:3(6Z9Z12Z)/11:2(3Z6Z)/21:1(9Z))  (chloroplast)
   Genes: GENE4063758 or GENE4067271 or GENE4071740

742. DESATAC2246Z9Z12Z15Z[h]
   ac2236Z9Z12Z + 2 Reduced ferredoxin + 2 H+ + O2 → ac2246Z9Z12Z15Z + 2 Oxidized ferredoxin + 2 H2O  (chloroplast)

743. AC2246Z9Z12Z15Z_OXIDATION1
   ac2246Z9Z12Z15Z + ATP + CoA → acoa2246Z9Z12Z15Z + AMP + Diphosphate  (chloroplast)
   Genes: GENE4062644 or GENE4063027 or GENE4064758

744. AGPAT1619Z2246Z9Z12Z15Z[h]
   1hdece(9Z)g3p + acoa2246Z9Z12Z15Z → CoA + pa1619Z2246Z9Z12Z15Z  (chloroplast)
   Genes: GENE4063426 or GENE4063564

745. CDPDAGS1619Z2246Z9Z12Z15Z
   CTP + pa1619Z2246Z9Z12Z15Z → cdp12dgr1619Z2246Z9Z12Z15Z + Diphosphate  (chloroplast)
   Genes: GENE4065335 or GENE4068262

746. CDIPT1619Z2246Z9Z12Z15Zh
   cdp12dgr1619Z2246Z9Z12Z15Z + myo-Inositol → CMP + pail1619Z2246Z9Z12Z15Z  (chloroplast)
   Genes: GENE4075784

747. TG1801433Z6Z9Z2246Z9Z12Z15Z
   12dgr1801433Z6Z9Z + acoa2246Z9Z12Z15Z → CoA + Triacylglycerol (18:0/14:3(3Z6Z9Z)/22:4(6Z9Z12Z15Z))  (chloroplast)
   Genes: GENE4063758 or GENE4067271 or GENE4071740

748. DESATAC2219Z[h]
   docosac + 2 Reduced ferredoxin + 2 H+ + O2 → ac2219Z + 2 Oxidized ferredoxin + 2 H2O  (chloroplast)
   Genes: GENE4063770 or GENE4067065

749. AC2219Z_OXIDATION
   ac2219Z + ATP + CoA → acoa2219Z + AMP + Diphosphate  (chloroplast)
   Genes: GENE4062644 or GENE4063027 or GENE4064758

750. 12DGR402219ZG3P_ACYLTRANSFERASE1
   1butag3p + acoa2219Z + 2 H+ → 12dgr402219Zg3p + CoA  (chloroplast)
   Genes: GENE4063426

751. 12DGR402219Z_PHOSPHATIDATEPHOSPHATASE1
   12dgr402219Zg3p + H2O → 12dgr402219Z + Phosphate  (chloroplast)
   Genes: GENE4063154

752. TG402219Z2319Z
   12dgr402219Z + acoa2319Z → CoA + Triacylglycerol (4:0/22:19Z/23:19Z)  (chloroplast)
   Genes: GENE4063758 or GENE4067271 or GENE4071740

753. 1DOCOS(9Z)G3P_ACYLTRANSFERASE1
   acoa2219Z + Glycerol 3-phosphate → 1docos(9Z)g3p + CoA  (chloroplast)
   Genes: GENE4063426

754. acoa2219Z(2O)_TR
   acoa2219Z [chloroplast] ⇌ acoa2219Z(2O) [endoplasmic reticulum]

755. DHCER2219Z_1819Z2O
   acoa2219Z(2O) + Sphinganine → CoA + dhcrm2219Z1819Z(2O) + H+  (endoplasmic reticulum)
   Genes: GENE4064311 or GENE4066995

756. CER2219Z_1819Z2O_SYN
   dhcrm2219Z1819Z(2O) + 2 H+ + NADPH + O2 → crm2219Z1819Z(2O) + 2 H2O + NADP+  (endoplasmic reticulum)
   Genes: GENE4063784

757. CRM2219Z1819Z(2O)_Tr
   crm2219Z1819Z(2O) [endoplasmic reticulum] ⇌ crm2219Z1819Z(2O) [Golgi apparatus]

758. GLUCRM2219Z_1819Z2O
   crm2219Z1819Z(2O) + UDP-glucose → glucrm2219Z1819Z(2O) + UDP  (endoplasmic reticulum)
   Genes: GENE4062078

759. GLUCRM2219Z_1819Z2OCEREBROSIDASE
   glucrm2219Z1819Z(2O) + H2O ⇌ crm2219Z1819Z(2O) + glc-A  (endoplasmic reticulum)
   Genes: GENE4062078

760. glc-A_Transport
   alpha-D-glucose [cytosol] ⇌ glc-A [endoplasmic reticulum]

761. GLUCRM160_160CEREBROSIDASE
   glucrm160160 + H2O ⇌ crm160160 + glc-A  (endoplasmic reticulum)
   Genes: GENE4062078

762. GLUCRM160_160
   crm160160 + UDP-glucose → glucrm160160 + UDP  (endoplasmic reticulum)
   Genes: GENE4062078

763. GLUCRM160_180CEREBROSIDASE
   glucrm160180 + H2O ⇌ crm160180 + glc-A  (endoplasmic reticulum)
   Genes: GENE4062078

764. GLUCRM160_180
   crm160180 + UDP-glucose → glucrm160180 + UDP  (endoplasmic reticulum)
   Genes: GENE4062078

765. GLUCRM170_250OCEREBROSIDASE
   glucrm170250(O) + H2O ⇌ crm170250(O) + glc-A  (endoplasmic reticulum)
   Genes: GENE4062078

766. CRM170250(O)_Tr
   crm170250(O) [endoplasmic reticulum] ⇌ crm170250(O) [Golgi apparatus]

767. GLUCRM170_250O
   crm170250(O) + UDP-glucose → glucrm170250(O) + UDP  (endoplasmic reticulum)
   Genes: GENE4062078

768. GLUCRM180_240CEREBROSIDASE
   glucrm180240 + H2O ⇌ crm180240 + glc-A  (endoplasmic reticulum)
   Genes: GENE4062078

769. GLUCRM180_240
   crm180240 + UDP-glucose → glucrm180240 + UDP  (endoplasmic reticulum)
   Genes: GENE4062078

770. GLUCRM180_260OCEREBROSIDASE
   glucrm180260(O) + H2O ⇌ crm180260(O) + glc-A  (endoplasmic reticulum)
   Genes: GENE4062078

771. CRM180260(O)_Tr
   crm180260(O) [endoplasmic reticulum] ⇌ crm180260(O) [Golgi apparatus]

772. GLUCRM180_260O
   crm180260(O) + UDP-glucose → glucrm180260(O) + UDP  (endoplasmic reticulum)
   Genes: GENE4062078

773. GLUCRM180_260CEREBROSIDASE
   glucrm180260 + H2O ⇌ crm180260 + glc-A  (endoplasmic reticulum)
   Genes: GENE4062078

774. GLUCRM180_260
   crm180260 + UDP-glucose → glucrm180260 + UDP  (endoplasmic reticulum)
   Genes: GENE4062078

775. GLUCRM200_160CEREBROSIDASE
   glucrm200160 + H2O ⇌ crm200160 + glc-A  (endoplasmic reticulum)
   Genes: GENE4062078

776. GLUCRM200_160
   crm200160 + UDP-glucose → glucrm200160 + UDP  (endoplasmic reticulum)
   Genes: GENE4062078

777. GLUCRM200_220OCEREBROSIDASE
   glucrm200220(O) + H2O ⇌ crm200220(O) + glc-A  (endoplasmic reticulum)
   Genes: GENE4062078

778. CRM200220(O)_Tr
   crm200220(O) [endoplasmic reticulum] ⇌ crm200220(O) [Golgi apparatus]

779. GLUCRM200_220O
   crm200220(O) + UDP-glucose → glucrm200220(O) + UDP  (endoplasmic reticulum)
   Genes: GENE4062078

780. DESAT2229Z12Z
   acoa2219Z + NADH + O2 → acoa2229Z12Z + 2 H2O + NAD+  (chloroplast)
   Genes: GENE4062097 or GENE4066813

781. ACOA2229Z12Z_TrC
   acoa2229Z12Z [chloroplast] ⇌ acoa2229Z12Z [cytosol]

782. 12DGR1102229Z12ZG3P_ACYLTRANSFERASE
   1undecag3p + acoa2229Z12Z → 12dgr1102229Z12Zg3p + CoA  (cytosol)
   Genes: GENE4063426 or GENE4063564

783. 12DGR1102229Z12ZG3P_PHOSPHATIDATEPHOSPHATASE
   12dgr1102229Z12Zg3p + H2O → 12dgr1102229Z12Z + Phosphate  (cytosol)
   Genes: GENE4063154

784. PCHOL1102229Z12Z_SYN
   12dgr1102229Z12Z + cdpchol → CMP + pchol1102229Z12Z  (cytosol)
   Genes: GENE4064348

785. 1DOCOSADI(9Z12Z)G3P_ACYLTRANSFERASE
   acoa2229Z12Z + Glycerol 3-phosphate → 1docosadi(9Z12Z)g3p + CoA  (cytosol)
   Genes: GENE4066247 or GENE4068512

786. 12DGR2229Z12Z1433Z6Z9ZG3P_ACYLTRANSFERASE
   1docosadi(9Z12Z)g3p + acoa1433Z6Z9Z → 12dgr2229Z12Z1433Z6Z9Zg3p + CoA  (cytosol)
   Genes: GENE4063426 or GENE4063564

787. 12DGR2229Z12Z1433Z6Z9ZG3P_PHOSPHATIDATEPHOSPHATASE
   12dgr2229Z12Z1433Z6Z9Zg3p + H2O → 12dgr2229Z12Z1433Z6Z9Z + Phosphate  (cytosol)
   Genes: GENE4063154

788. PCHOL2229Z12Z1433Z6Z9Z_SYN
   12dgr2229Z12Z1433Z6Z9Z + cdpchol → CMP + pchol2229Z12Z1433Z6Z9Z  (cytosol)
   Genes: GENE4064348

789. DESAT2239Z12Z15Zc
   acoa2229Z12Z + NADH + O2 → acoa2239Z12Z15Z + 2 H2O + NAD+  (cytosol)

790. DESAT2239Z12Z15Z
   acoa2229Z12Z + NADH + O2 → acoa2239Z12Z15Z + 2 H2O + NAD+  (chloroplast)

791. 1DOCOSATRI(9Z12Z15Z)G3P_ACYLTRANSFERASE1
   acoa2239Z12Z15Z + Glycerol 3-phosphate → 1docosatri(9Z12Z15Z)g3p + CoA  (chloroplast)
   Genes: GENE4063426

792. DESAT2249Z12Z15Z18Z
   acoa2239Z12Z15Z + NADH + O2 → acoa2249Z12Z15Z18Z + 2 H2O + NAD+  (chloroplast)

793. DESATAC2229Z12Z[h]
   ac2219Z + 2 Reduced ferredoxin + 2 H+ + O2 → ac2229Z12Z + 2 Oxidized ferredoxin + 2 H2O  (chloroplast)
   Genes: GENE4062097 or GENE4066813

794. AC2229Z12Z_OXIDATION
   ac2229Z12Z + ATP + CoA → acoa2229Z12Z + AMP + Diphosphate  (chloroplast)
   Genes: GENE4062644 or GENE4063027 or GENE4064758

795. AC2229Z12Z_TrH
   ac2229Z12Z [cytosol] ⇌ ac2229Z12Z [chloroplast]

796. DESATAC2239Z12Z15Z[h]
   ac2229Z12Z + 2 Reduced ferredoxin + 2 H+ + O2 → ac2239Z12Z15Z + 2 Oxidized ferredoxin + 2 H2O  (chloroplast)

797. AC2239Z12Z15Z_OXIDATION
   ac2239Z12Z15Z + ATP + CoA → acoa2239Z12Z15Z + AMP + Diphosphate  (chloroplast)
   Genes: GENE4062644 or GENE4063027 or GENE4064758

798. FACOAL220h
   ATP + CoA + docosac → AMP + docoscoa + Diphosphate  (chloroplast)
   Genes: GENE4062644 or GENE4063027 or GENE4064758

799. 1DOCOSG3P_ACYLTRANSFERASE1
   docoscoa + Glycerol 3-phosphate → 1docosg3p + CoA  (chloroplast)
   Genes: GENE4063426

800. AGPAT100220[h]
   1decag3p + docoscoa → CoA + pa100220  (chloroplast)
   Genes: GENE4063426 or GENE4063564

801. CDPDAGS100220
   CTP + pa100220 → cdp12dgr100220 + Diphosphate  (chloroplast)
   Genes: GENE4065335 or GENE4068262

802. CLPN100220100220_SYN
   cdp12dgr100220 + pg100220 → clpn100220100220 + CMP  (chloroplast)

803. CLPN100220100220HYDROLASE
   clpn100220100220 + H2O → pa100220 + pg100220  (chloroplast)

804. PGPS100220H
   cdp12dgr100220 + Glycerol 3-phosphate → CMP + pgp100220  (chloroplast)
   Genes: GENE4064771

805. PGPP100220H
   H2O + pgp100220 → pg100220 + Phosphate  (chloroplast)
   Genes: GENE4062125

806. docoscoa_TRANSFERASE1
   docoscoa [chloroplast] ⇌ docoscoa [cytosol]

807. docoscoa(O)_TR
   docoscoa [chloroplast] ⇌ docoscoa(O) [endoplasmic reticulum]

808. DHCER200_220O
   docoscoa(O) + Sphinganine → CoA + dhcrm200220(O) + H+  (endoplasmic reticulum)
   Genes: GENE4064311 or GENE4066995

809. CER200_220O_SYN
   dhcrm200220(O) + 6 H+ + NADPH + O2 → crm200220(O) + 2 H2O + NADP+  (endoplasmic reticulum)
   Genes: GENE4063784

810. TG1619Z1123Z6Z220
   12dgr1619Z1123Z6Z + docoscoa → CoA + Triacylglycerol (16:1(9Z)/11:2(3Z6Z)/22:0))  (chloroplast)
   Genes: GENE4063758 or GENE4067271 or GENE4071740

811. DESAT2219Z
   docoscoa + NADH + O2 → acoa2219Z + 2 H2O + NAD+  (chloroplast)
   Genes: GENE4063770 or GENE4067065

812. FACOAL240_ACP
   docosaACP [chloroplast] + Malonyl-[acyl-carrier protein] [chloroplast] + 2 NADPH [chloroplast] → acyl carrier protein [chloroplast] + CO2 [chloroplast] + H2O [cytosol] + ttcosaACP [chloroplast] + 2 NADP+ [chloroplast]
   Genes: GENE4064434 or GENE4067847

813. FA240ACPHi
   H2O + ttcosaACP → acyl carrier protein + Lignoceric acid  (chloroplast)
   Genes: GENE4064118

814. AC240_TrH
   Lignoceric acid [cytosol] ⇌ Lignoceric acid [chloroplast]

815. DESATAC2419Z[h]
   2 Reduced ferredoxin + 2 H+ + Lignoceric acid + O2 → ac2419Z + 2 Oxidized ferredoxin + 2 H2O  (chloroplast)

816. AC2419Z_OXIDATION
   ac2419Z + ATP + CoA → acoa2419Z + AMP + Diphosphate  (chloroplast)
   Genes: GENE4062644 or GENE4063027 or GENE4064758

817. 12DGR402419ZG3P_ACYLTRANSFERASE1
   1butag3p + acoa2419Z → 12dgr402419Zg3p + CoA  (chloroplast)
   Genes: GENE4063426

818. 12DGR402419Z_PHOSPHATIDATEPHOSPHATASE1
   12dgr402419Zg3p + H2O → 12dgr402419Z + Phosphate  (chloroplast)
   Genes: GENE4063154

819. TG402419Z2419Z
   12dgr402419Z + acoa2419Z + 2 H+ → CoA + Triacylglycerol (4:0/24:19Z/24:19Z)  (chloroplast)
   Genes: GENE4063758 or GENE4067271 or GENE4071740

820. 1TETRACOSA(9Z)G3P_ACYLTRANSFERASE1
   acoa2419Z + Glycerol 3-phosphate → 1tetracosa(9Z)g3p + CoA  (chloroplast)
   Genes: GENE4063426

821. 12DGR2419Z1126Z9ZG3P_ACYLTRANSFERASE1
   1tetracosa(9Z)g3p + acoa1126Z9Z → 12dgr2419Z1126Z9Zg3p + CoA  (chloroplast)
   Genes: GENE4063426

822. 12dgr2419Z1126Z9Z_PHOSPHATIDATEPHOSPHATASE1
   12dgr2419Z1126Z9Zg3p + H2O → 12dgr2419Z1126Z9Z + Phosphate  (chloroplast)
   Genes: GENE4063154

823. ETHAPT2419Z1126Z9Zh
   12dgr2419Z1126Z9Z + cdpea → CMP + pe2419Z1126Z9Z  (chloroplast)
   Genes: GENE4064348

824. AGPAT1002419Z[h]
   1decag3p + acoa2419Z → CoA + pa1002419Z  (chloroplast)
   Genes: GENE4063426 or GENE4063564

825. CDPDAGS1002419Z
   CTP + pa1002419Z → cdp12dgr1002419Z + Diphosphate  (chloroplast)
   Genes: GENE4065335 or GENE4068262

826. CLPN1002419Z1002419Z_SYN
   cdp12dgr1002419Z + pg1002419Z → clpn1002419Z1002419Z + CMP  (chloroplast)

827. CLPN1002419Z1002419ZHYDROLASE
   clpn1002419Z1002419Z + H2O → pa1002419Z + pg1002419Z  (chloroplast)

828. PGPS1002419ZH
   cdp12dgr1002419Z + Glycerol 3-phosphate → CMP + pgp1002419Z  (chloroplast)
   Genes: GENE4064771

829. PGPP1002419ZH
   H2O + pgp1002419Z → pg1002419Z + Phosphate  (chloroplast)
   Genes: GENE4062125

830. TG1101102419Z
   12dgr110110 + acoa2419Z → CoA + Triacylglycerol (11:0/11:0/24:1(9Z))  (chloroplast)
   Genes: GENE4063758 or GENE4067271 or GENE4071740

831. DESATAC2426Z9Z[h]
   ac2419Z + 2 Reduced ferredoxin + 2 H+ + O2 → ac2426Z9Z + 2 Oxidized ferredoxin + 2 H2O  (chloroplast)

832. AC2426Z9Z_OXIDATION
   ac2426Z9Z + ATP + CoA → acoa2426Z9Z + AMP + Diphosphate  (chloroplast)
   Genes: GENE4062644 or GENE4063027 or GENE4064758

833. ACOA2426Z9Z_TrC
   acoa2426Z9Z [chloroplast] ⇌ acoa2426Z9Z [cytosol]

834. 1TETRACOSADI(6Z9Z)G3P_ACYLTRANSFERASE
   acoa2426Z9Z + Glycerol 3-phosphate → 1tetracosadi(6Z9Z)g3p + CoA  (cytosol)
   Genes: GENE4066247 or GENE4068512

835. 12DGR2426Z9Z1433Z6Z9ZG3P_ACYLTRANSFERASE
   1tetracosadi(6Z9Z)g3p + acoa1433Z6Z9Z → 12dgr2426Z9Z1433Z6Z9Zg3p + CoA  (cytosol)
   Genes: GENE4063426 or GENE4063564

836. 12DGR2426Z9Z1433Z6Z9ZG3P_PHOSPHATIDATEPHOSPHATASE
   12dgr2426Z9Z1433Z6Z9Zg3p + H2O → 12dgr2426Z9Z1433Z6Z9Z + Phosphate  (cytosol)
   Genes: GENE4063154

837. PCHOL2426Z9Z1433Z6Z9Z_SYN
   12dgr2426Z9Z1433Z6Z9Z + cdpchol → CMP + pchol2426Z9Z1433Z6Z9Z  (cytosol)
   Genes: GENE4064348

838. DESATAC2429Z12Z[h]
   ac2419Z + 2 Reduced ferredoxin + 2 H+ + O2 → ac2429Z12Z + 2 Oxidized ferredoxin + 2 H2O  (chloroplast)

839. AC2429Z12Z_OXIDATION
   ac2429Z12Z + ATP + CoA → acoa2429Z12Z + AMP + Diphosphate  (chloroplast)
   Genes: GENE4062644 or GENE4063027 or GENE4064758

840. 1TETRACOSADI(9Z12Z)G3P_ACYLTRANSFERASE1
   acoa2429Z12Z + Glycerol 3-phosphate → 1tetracosadi(9Z12Z)g3p + CoA  (chloroplast)
   Genes: GENE4063426

841. 12DGR2429Z12Z1123Z6ZG3P_ACYLTRANSFERASE1
   1tetracosadi(9Z12Z)g3p + acoa1123Z6Z → 12dgr2429Z12Z1123Z6Zg3p + CoA  (chloroplast)
   Genes: GENE4063426

842. 12DGR2429Z12Z1123Z6Z_PHOSPHATIDATEPHOSPHATASE1
   12dgr2429Z12Z1123Z6Zg3p + H2O → 12dgr2429Z12Z1123Z6Z + Phosphate  (chloroplast)
   Genes: GENE4063154

843. TG2429Z12Z1123Z6Z1419Z
   12dgr2429Z12Z1123Z6Z + acoa1419Z + 10 H+ → CoA + Triacylglycerol (24:2(9Z12Z)/11:2(3Z6Z)/14:1(9Z))  (chloroplast)
   Genes: GENE4063758 or GENE4067271 or GENE4071740

844. TG1601002429Z12Z
   12dgr160100 + acoa2429Z12Z → CoA + Triacylglycerol (16:0/10:0/24:2(9Z,12Z))  (chloroplast)
   Genes: GENE4063758 or GENE4067271 or GENE4071740

845. FACOAL240h
   ATP + CoA + Lignoceric acid → AMP + Diphosphate + ttccoa  (chloroplast)
   Genes: GENE4062644 or GENE4063027 or GENE4064758

846. 1TETRACOSAG3P_ACYLTRANSFERASE1
   Glycerol 3-phosphate + ttccoa → 1tetracosag3p + CoA  (chloroplast)
   Genes: GENE4063426

847. 12DGR2401123Z6ZG3P_ACYLTRANSFERASE1
   1tetracosag3p + acoa1123Z6Z → 12dgr2401123Z6Zg3p + CoA  (chloroplast)
   Genes: GENE4063426

848. 12DGR2401123Z6Z_PHOSPHATIDATEPHOSPHATASE1
   12dgr2401123Z6Zg3p + H2O → 12dgr2401123Z6Z + Phosphate  (chloroplast)
   Genes: GENE4063154

849. TG2401123Z6Z1123Z6Z
   12dgr2401123Z6Z + acoa1123Z6Z → CoA + Triacylglycerol (24:0/11:2(3Z6Z)/11:2(3Z6Z))  (chloroplast)
   Genes: GENE4063758 or GENE4067271 or GENE4071740

850. TG1501116Z240
   12dgr1501116Z + ttccoa → CoA + Triacylglycerol (15:0/11:1(6Z)/24:0)  (chloroplast)
   Genes: GENE4063758 or GENE4067271 or GENE4071740

851. TG801123Z6Z240
   12dgr801123Z6Z + ttccoa → CoA + Triacylglycerol (8:0/11:23Z6Z/24:0)  (chloroplast)
   Genes: GENE4063758 or GENE4067271 or GENE4071740

852. ttccoa_TRANSFERASE1
   ttccoa [chloroplast] ⇌ ttccoa [cytosol]

853. 1TETRACOSAG3P_ACYLTRANSFERASE
   Glycerol 3-phosphate + ttccoa → 1tetracosag3p + CoA  (cytosol)
   Genes: GENE4066247 or GENE4068512

854. 12DGR2401433Z6Z9ZG3P_ACYLTRANSFERASE
   1tetracosag3p + acoa1433Z6Z9Z → 12dgr2401433Z6Z9Zg3p + CoA  (cytosol)
   Genes: GENE4063426 or GENE4063564

855. 12DGR2401433Z6Z9ZG3P_PHOSPHATIDATEPHOSPHATASE
   12dgr2401433Z6Z9Zg3p + H2O → 12dgr2401433Z6Z9Z + Phosphate  (cytosol)
   Genes: GENE4063154

856. PCHOL2401433Z6Z9Z_SYN
   12dgr2401433Z6Z9Z + cdpchol → CMP + pchol2401433Z6Z9Z  (cytosol)
   Genes: GENE4064348

857. ttccoa_TRANSFERASE3
   ttccoa [cytosol] ⇌ ttccoa [endoplasmic reticulum]

858. DHCER180_240
   Sphinganine + ttccoa → CoA + dhcrm180240  (endoplasmic reticulum)
   Genes: GENE4064311 or GENE4066995

859. CER180_240_SYN
   dhcrm180240 + 2 H+ + NADPH + O2 → crm180240 + 2 H2O + NADP+  (endoplasmic reticulum)
   Genes: GENE4063784

860. DESAT2419Zc
   NADH + O2 + ttccoa → acoa2419Z + 2 H2O + NAD+  (cytosol)

861. 1TETRACOSA(9Z)G3P_ACYLTRANSFERASE
   acoa2419Z + Glycerol 3-phosphate → 1tetracosa(9Z)g3p + CoA  (cytosol)
   Genes: GENE4066247 or GENE4068512

862. 12DGR2419Z1433Z6Z9ZG3P_ACYLTRANSFERASE
   1tetracosa(9Z)g3p + acoa1433Z6Z9Z → 12dgr2419Z1433Z6Z9Zg3p + CoA  (cytosol)
   Genes: GENE4063426 or GENE4063564

863. 12DGR2419Z1433Z6Z9ZG3P_PHOSPHATIDATEPHOSPHATASE
   12dgr2419Z1433Z6Z9Zg3p + H2O → 12dgr2419Z1433Z6Z9Z + Phosphate  (cytosol)
   Genes: GENE4063154

864. PCHOL2419Z1433Z6Z9Z_SYN
   12dgr2419Z1433Z6Z9Z + cdpchol → CMP + pchol2419Z1433Z6Z9Z  (cytosol)
   Genes: GENE4064348

865. DESAT2426Z9Zc
   acoa2419Z + NADH + O2 → acoa2426Z9Z + 2 H2O + NAD+  (cytosol)

866. DESAT2419Z
   NADH + O2 + ttccoa → acoa2419Z + 2 H2O + NAD+  (chloroplast)

867. FACOAL260_ACP
   Malonyl-[acyl-carrier protein] + ttcosaACP + 2 NADPH → acyl carrier protein + CO2 + H2O + hexacosaACP + 2 NADP+  (chloroplast)
   Genes: GENE4064434 or GENE4067847

868. FA260ACPHi
   H2O + hexacosaACP → acyl carrier protein + hexc  (chloroplast)
   Genes: GENE4064118

869. DESATAC2619Z[h]
   2 Reduced ferredoxin + 2 H+ + hexc + O2 → ac2619Z + 2 Oxidized ferredoxin + 2 H2O  (chloroplast)

870. AC2619Z_OXIDATION
   ac2619Z + ATP + CoA → acoa2619Z + AMP + Diphosphate  (chloroplast)
   Genes: GENE4062644 or GENE4063027 or GENE4064758

871. 1HEXACOSA(9Z)G3P_ACYLTRANSFERASE1
   acoa2619Z + Glycerol 3-phosphate → 1hexacosa(9Z)g3p + CoA  (chloroplast)
   Genes: GENE4063426

872. 12DGR2619Z1119ZG3P_ACYLTRANSFERASE1
   1hexacosa(9Z)g3p + acoa1119Z → 12dgr2619Z1119Zg3p + CoA  (chloroplast)
   Genes: GENE4063426

873. 12DGR2619Z1119Z_PHOSPHATIDATEPHOSPHATASE1
   12dgr2619Z1119Zg3p + H2O → 12dgr2619Z1119Z + Phosphate  (chloroplast)
   Genes: GENE4063154

874. TG2619Z1119Z1123Z6Z
   12dgr2619Z1119Z + acoa1123Z6Z → CoA + Triacylglycerol (26:1(9Z)/11:1(9Z)/11:2(3Z6Z))  (chloroplast)
   Genes: GENE4063758 or GENE4067271 or GENE4071740

875. 12DGR2619Z1123Z6ZG3P_ACYLTRANSFERASE1
   1hexacosa(9Z)g3p + acoa1123Z6Z → 12dgr2619Z1123Z6Zg3p + CoA  (chloroplast)
   Genes: GENE4063426

876. 12DGR2619Z1123Z6Z_PHOSPHATIDATEPHOSPHATASE1
   12dgr2619Z1123Z6Zg3p + H2O → 12dgr2619Z1123Z6Z + Phosphate  (chloroplast)
   Genes: GENE4063154

877. TG2619Z1123Z6Z1123Z6Z
   12dgr2619Z1123Z6Z + acoa1123Z6Z → CoA + Triacylglycerol (26:1(9Z)/11:2(3Z6Z)/11:2(3Z6Z))  (chloroplast)
   Genes: GENE4063758 or GENE4067271 or GENE4071740

878. ACOA2619Z_TrC
   acoa2619Z [chloroplast] ⇌ acoa2619Z [cytosol]

879. 1HEXACOSA(9Z)G3P_ACYLTRANSFERASE
   acoa2619Z + Glycerol 3-phosphate → 1hexacosa(9Z)g3p + CoA  (cytosol)
   Genes: GENE4066247 or GENE4068512

880. 12DGR2619Z80G3P_ACYLTRANSFERASE
   1hexacosa(9Z)g3p + Octanoyl-CoA (n-C8:0CoA) → 12dgr2619Z80g3p + CoA  (cytosol)
   Genes: GENE4063426 or GENE4063564

881. 12DGR2619Z80G3P_PHOSPHATIDATEPHOSPHATASE
   12dgr2619Z80g3p + H2O → 12dgr2619Z80 + Phosphate  (cytosol)
   Genes: GENE4063154

882. PCHOL2619Z80_SYN
   12dgr2619Z80 + cdpchol → CMP + pchol2619Z80  (cytosol)
   Genes: GENE4064348

883. FACOAL260h
   ATP + CoA + hexc → AMP + hexccoa + Diphosphate  (chloroplast)
   Genes: GENE4062644 or GENE4063027 or GENE4064758

884. 1HEXACOSAG3P_ACYLTRANSFERASE1
   Glycerol 3-phosphate + hexccoa → 1hexacosag3p + CoA  (chloroplast)
   Genes: GENE4063426

885. 12DGR2601426Z9ZG3P_ACYLTRANSFERASE1
   1hexacosag3p + acoa1426Z9Z → 12dgr2601426Z9Zg3p + CoA  (chloroplast)
   Genes: GENE4063426

886. 12DGR2601426Z9Z_PHOSPHATIDATEPHOSPHATASE1
   12dgr2601426Z9Zg3p + H2O → 12dgr2601426Z9Z + Phosphate  (chloroplast)
   Genes: GENE4063154

887. TG2601426Z9Z1433Z6Z9Z
   12dgr2601426Z9Z + acoa1433Z6Z9Z → CoA + Triacylglycerol (26:0/14:2(6Z9Z)/14:3(3Z6Z9Z))  (chloroplast)
   Genes: GENE4063758 or GENE4067271 or GENE4071740

888. 12DGR26080G3P_ACYLTRANSFERASE1
   1hexacosag3p + Octanoyl-CoA (n-C8:0CoA) → 12dgr26080g3p + CoA  (chloroplast)
   Genes: GENE4063426

889. 12DGR26080_PHOSPHATIDATEPHOSPHATASE1
   12dgr26080g3p + H2O → 12dgr26080 + Phosphate  (chloroplast)
   Genes: GENE4063154

890. TG2608090
   12dgr26080 + nonacoa → CoA + Triacylglycerol (26:0/8:0/9:0)  (chloroplast)
   Genes: GENE4063758 or GENE4067271 or GENE4071740

891. ACOA260_TrC
   hexccoa [chloroplast] ⇌ hexccoa [cytosol]

892. ACOA260_TrR
   hexccoa [chloroplast] ⇌ hexccoa [endoplasmic reticulum]

893. DHCER180_260
   hexccoa + Sphinganine → CoA + dhcrm180260  (endoplasmic reticulum)
   Genes: GENE4064311 or GENE4066995

894. CER180_260_SYN
   dhcrm180260 + 2 H+ + NADPH + O2 → crm180260 + 2 H2O + NADP+  (endoplasmic reticulum)
   Genes: GENE4063784

895. hexccoa(O)_TR
   hexccoa [chloroplast] ⇌ hexccoa(O) [endoplasmic reticulum]

896. DHCER180_260O
   hexccoa(O) + Sphinganine → CoA + dhcrm180260(O)  (endoplasmic reticulum)
   Genes: GENE4064311 or GENE4066995

897. CER180_260O_SYN
   dhcrm180260(O) + 2 H+ + NADPH + O2 → crm180260(O) + 2 H2O + NADP+  (endoplasmic reticulum)
   Genes: GENE4063784

898. FACOAL280_ACP
   hexacosaACP + Malonyl-[acyl-carrier protein] + 2 NADPH → acyl carrier protein + CO2 + H2O + octacosaACP + 2 NADP+  (chloroplast)
   Genes: GENE4064434 or GENE4067847

899. FA280ACPHi
   H2O + octacosaACP → acyl carrier protein + octaac  (chloroplast)
   Genes: GENE4064118

900. DESATAC28112Z[h]
   2 Reduced ferredoxin + 2 H+ + O2 + octaac → ac28112Z + 2 Oxidized ferredoxin + 2 H2O  (chloroplast)

901. AC28112Z_OXIDATION
   ac28112Z + ATP + CoA → acoa28112Z + AMP + Diphosphate  (chloroplast)
   Genes: GENE4062644 or GENE4063027 or GENE4064758

902. 1OCTACOSA(12Z)G3P_ACYLTRANSFERASE1
   acoa28112Z + Glycerol 3-phosphate → 1octacosa(12Z)g3p + CoA  (chloroplast)
   Genes: GENE4063426

903. 12DGR28112Z1123Z6ZG3P_ACYLTRANSFERASE1
   1octacosa(12Z)g3p + acoa1123Z6Z → 12dgr28112Z1123Z6Zg3p + CoA  (chloroplast)
   Genes: GENE4063426

904. 12DGR28112Z1123Z6Z_PHOSPHATIDATEPHOSPHATASE1
   12dgr28112Z1123Z6Zg3p + H2O → 12dgr28112Z1123Z6Z + Phosphate  (chloroplast)
   Genes: GENE4063154

905. TG28112Z1123Z6Z1123Z6Z
   12dgr28112Z1123Z6Z + acoa1123Z6Z + 2 H+ → CoA + Triacylglycerol (28:1(12Z)/11:2(3Z6Z)/11:2(3Z6Z))  (chloroplast)
   Genes: GENE4063758 or GENE4067271 or GENE4071740

906. DESATAC2819Z[h]
   2 Reduced ferredoxin + 2 H+ + O2 + octaac → ac2819Z + 2 Oxidized ferredoxin + 2 H2O  (chloroplast)

907. AC2819Z_OXIDATION
   ac2819Z + ATP + CoA → acoa2819Z + AMP + Diphosphate  (chloroplast)
   Genes: GENE4062644 or GENE4063027 or GENE4064758

908. 1OCTACOSA(9Z)G3P_ACYLTRANSFERASE1
   acoa2819Z + Glycerol 3-phosphate → 1octacosa(9Z)g3p + CoA  (chloroplast)
   Genes: GENE4063426

909. 12DGR2819Z100G3P_ACYLTRANSFERASE1
   1octacosa(9Z)g3p + Decanoyl-CoA (n-C10:0CoA) → 12dgr2819Z100g3p + CoA  (chloroplast)
   Genes: GENE4063426

910. 12DGR2819Z100_PHOSPHATIDATEPHOSPHATASE1
   12dgr2819Z100g3p + H2O → 12dgr2819Z100 + Phosphate  (chloroplast)
   Genes: GENE4063154

911. TG2819Z1001123Z6Z
   12dgr2819Z100 + acoa1123Z6Z + 2 H+ → CoA + Triacylglycerol (28:1(9Z)/10:0/11:2(3Z6Z))  (chloroplast)
   Genes: GENE4063758 or GENE4067271 or GENE4071740

912. 12DGR2819Z1123Z6ZG3P_ACYLTRANSFERASE1
   1octacosa(9Z)g3p + acoa1123Z6Z → 12dgr2819Z1123Z6Zg3p + CoA  (chloroplast)
   Genes: GENE4063426

913. 12DGR2819Z1123Z6Z_PHOSPHATIDATEPHOSPHATASE1
   12dgr2819Z1123Z6Zg3p + H2O → 12dgr2819Z1123Z6Z + Phosphate  (chloroplast)
   Genes: GENE4063154

914. TG2819Z1123Z6Z1123Z6Z
   12dgr2819Z1123Z6Z + acoa1123Z6Z + 2 H+ → CoA + Triacylglycerol (28:1(9Z)/11:2(3Z6Z)/11:2(3Z6Z))  (chloroplast)
   Genes: GENE4063758 or GENE4067271 or GENE4071740

915. TG2819Z1123Z6Z1419Z
   12dgr2819Z1123Z6Z + acoa1419Z → CoA + Triacylglycerol (28:1(9Z)/11:2(3Z6Z)/14:1(9Z))  (chloroplast)
   Genes: GENE4063758 or GENE4067271 or GENE4071740

916. TG2819Z1123Z6Z150
   12dgr2819Z1123Z6Z + ptdcacoa → CoA + Triacylglycerol (28:1(9Z)/11:2(3Z6Z)/15:0)  (chloroplast)
   Genes: GENE4063758 or GENE4067271 or GENE4071740

917. FACOAL280h
   ATP + CoA + octaac → AMP + octacoa + Diphosphate  (chloroplast)
   Genes: GENE4062644 or GENE4063027 or GENE4064758

918. 1OCTACOSAG3P_ACYLTRANSFERASE1
   Glycerol 3-phosphate + octacoa → 1octacosag3p + CoA  (chloroplast)
   Genes: GENE4063426

919. 12DGR280110G3P_ACYLTRANSFERASE1
   1octacosag3p + undeccoa → 12dgr280110g3p + CoA  (chloroplast)
   Genes: GENE4063426

920. 12DGR280110_PHOSPHATIDATEPHOSPHATASE1
   12dgr280110g3p + H2O → 12dgr280110 + Phosphate  (chloroplast)
   Genes: GENE4063154

921. TG2801101426Z9Z
   12dgr280110 + acoa1426Z9Z → CoA + Triacylglycerol (28:0/11:0/14:2(6Z9Z))  (chloroplast)
   Genes: GENE4063758 or GENE4067271 or GENE4071740

922. 12dgr2801426Z9Zg3p_ACYLTRANSFERASE1
   1octacosag3p + acoa1426Z9Z → 12dgr2801426Z9Zg3p + CoA  (chloroplast)
   Genes: GENE4063426

923. 12dgr2801426Z9Z_PHOSPHATIDATEPHOSPHATASE1
   12dgr2801426Z9Zg3p + H2O → 12dgr2801426Z9Z + Phosphate  (chloroplast)
   Genes: GENE4063154

924. MGDG2801426Z9Z_SYN
   12dgr2801426Z9Z + UDP-galactose → mgdg2801426Z9Z + UDP  (chloroplast)
   Genes: GENE4066461

925. ACOA280_TrC
   octacoa [chloroplast] ⇌ octacoa [cytosol]

926. DESAT2819Z
   NADH + O2 + octacoa → acoa2819Z + 2 H2O + NAD+  (chloroplast)

927. FACOAL300_ACP
   Malonyl-[acyl-carrier protein] + octacosaACP + 2 NADPH → acyl carrier protein + CO2 + H2O + triacontaACP + 2 NADP+  (chloroplast)
   Genes: GENE4064434 or GENE4067847

928. FA300ACPHi
   H2O + triacontaACP → acyl carrier protein + triacontanac  (chloroplast)
   Genes: GENE4064118

929. DESATAC30112Z[h]
   2 Reduced ferredoxin + 2 H+ + O2 + triacontanac → ac30112Z + 2 Oxidized ferredoxin + 2 H2O  (chloroplast)

930. DESATAC3019Z[h]
   2 Reduced ferredoxin + 2 H+ + O2 + triacontanac → ac3019Z + 2 Oxidized ferredoxin + 2 H2O  (chloroplast)

931. AC3019Z_OXIDATION
   ac3019Z + ATP + CoA → acoa3019Z + AMP + Diphosphate  (chloroplast)
   Genes: GENE4062644 or GENE4063027 or GENE4064758

932. 1TRIACONTA(9Z)G3P_ACYLTRANSFERASE1
   acoa3019Z + Glycerol 3-phosphate → 1triaconta(9Z)g3p + CoA  (chloroplast)
   Genes: GENE4063426

933. FACOAL300h
   ATP + CoA + triacontanac → AMP + Diphosphate + tricontcoa  (chloroplast)
   Genes: GENE4062644 or GENE4063027 or GENE4064758

934. 1TRIACONTAG3P_ACYLTRANSFERASE1
   Glycerol 3-phosphate + tricontcoa → 1triacontag3p + CoA  (chloroplast)
   Genes: GENE4063426

935. 12DGR3001123Z6ZG3P_ACYLTRANSFERASE1
   1triacontag3p + acoa1123Z6Z → 12dgr3001123Z6Zg3p + CoA  (chloroplast)
   Genes: GENE4063426

936. 12DGR3001123Z6Z_PHOSPHATIDATEPHOSPHATASE1
   12dgr3001123Z6Zg3p + H2O → 12dgr3001123Z6Z + Phosphate  (chloroplast)
   Genes: GENE4063154

937. TG3001123Z6Z1123Z6Z
   12dgr3001123Z6Z + acoa1123Z6Z + 2 H+ → CoA + Triacylglycerol (30:0/11:2(3Z6Z)/11:2(3Z6Z))  (chloroplast)
   Genes: GENE4063758 or GENE4067271 or GENE4071740

938. TG3001123Z6Z1126Z9Z
   12dgr3001123Z6Z + acoa1126Z9Z + 2 H+ → CoA + Triacylglycerol (30:0/11:2(3Z6Z)/11:2(6Z9Z))  (chloroplast)
   Genes: GENE4063758 or GENE4067271 or GENE4071740

939. ACOA300_TrC
   tricontcoa [chloroplast] ⇌ tricontcoa [cytosol]

940. DESAT3019Z
   NADH + O2 + tricontcoa → acoa3019Z + 2 H2O + NAD+  (chloroplast)

941. FACOAL220(2OH)_ACP
   arachACP + Malonyl-[acyl-carrier protein] + 2 NADPH → acyl carrier protein + CO2 + docosaACP(2OH) + H2O + 2 NADP+  (chloroplast)
   Genes: GENE4064434 or GENE4067847

942. FA220(2OH)ACPHi
   docosaACP(2OH) + H2O → acyl carrier protein + docosac(2OH)  (chloroplast)
   Genes: GENE4064118

943. FACOAL220(2OH)h
   ATP + CoA + docosac(2OH) → AMP + docoscoa(2OH) + Diphosphate  (chloroplast)
   Genes: GENE4062644 or GENE4063027 or GENE4064758

944. docoscoa(2OH)_TRANSFERASE1
   docoscoa(2OH) [chloroplast] ⇌ docoscoa(2OH) [cytosol]

945. FACOAL240(2OH)_ACP
   docosaACP(2OH) + Malonyl-[acyl-carrier protein] + 2 NADPH → acyl carrier protein + CO2 + H2O + ttcosaACP(2OH) + 2 NADP+  (chloroplast)
   Genes: GENE4064434 or GENE4067847

946. FA240(2OH)ACPHi
   H2O + ttcosaACP(2OH) → acyl carrier protein + lgnc(2OH)  (chloroplast)
   Genes: GENE4064118

947. FACOAL240(2OH)h
   ATP + CoA + lgnc(2OH) → AMP + Diphosphate + ttccoa(2OH)  (chloroplast)
   Genes: GENE4062644 or GENE4063027 or GENE4064758

948. ttccoa(2OH)_TRANSFERASE1
   ttccoa(2OH) [chloroplast] ⇌ ttccoa(2OH) [cytosol]

949. enoyl-[acyl-carrier-protein] reductase (NADPH) ((11Z)-n-C18:1), EC 1.3.1.10
   NADPH + trans-3-cis-11-vacceoyl-[acyl-carrier protein] → NADP+ + cis-octadec-11-enoyl-[acyl-carrier protein] ((11Z)-n-C18:1)  (chloroplast)
   Genes: GENE4065936 and (GENE4062597 or GENE4068694 or GENE4063180 or GENE4067444 or GENE4066145 or GENE4062498 or GENE4062497)

950. FACOAL180_ACP
   Malonyl-[acyl-carrier protein] + Palmitoyl-ACP (n-C16:0ACP) + 2 NADPH → acyl carrier protein + CO2 + H2O + Octadecanoyl-ACP (n-C18:0ACP) + 2 NADP+  (chloroplast)
   Genes: GENE4064434 or GENE4067847

951. fatty acid omega-hydroxylase (14:0)
   Reduced flavoprotein (cytochrome P-450) + O2 + tetradecanoate (n-C14:0) → Oxidized flavoprotein (cytochrome P-450) + H2O + omega hydroxy tetradecanoate (n-C14:0)  (chloroplast)

952. cytochrome P-450 reductase, chloroplast, EC 1.6.2.4
   Oxidized flavoprotein (cytochrome P-450) + NADPH ⇌ Reduced flavoprotein (cytochrome P-450) + NADP+  (chloroplast)
   Genes: GENE4067522 or GENE4063139 or GENE4067726 or GENE4068991

953. DESATAC1413Z[h]
   2 Reduced ferredoxin [chloroplast] + 2 H+ [cytosol] + O2 [chloroplast] + tetradecanoate (n-C14:0) [chloroplast] → ac1413Z [chloroplast] + 2 Oxidized ferredoxin [chloroplast] + 2 H2O [chloroplast]

954. AC1413Z_OXIDATION
   ac1413Z + ATP + CoA → acoa1413Z + AMP + Diphosphate  (chloroplast)
   Genes: GENE4062644 or GENE4063027 or GENE4064758

955. DESATAC1416Z[h]
   2 Reduced ferredoxin [chloroplast] + 2 H+ [cytosol] + O2 [chloroplast] + tetradecanoate (n-C14:0) [chloroplast] → ac1416Z [chloroplast] + 2 Oxidized ferredoxin [chloroplast] + 2 H2O [chloroplast]

956. AC1416Z_OXIDATION
   ac1416Z + ATP + CoA → acoa1416Z + AMP + Diphosphate  (chloroplast)
   Genes: GENE4062644 or GENE4063027 or GENE4064758

957. TG2901123Z6Z1416Z
   12dgr2901123Z6Z + acoa1416Z + 2 H+ → CoA + Triacylglycerol (29:0/11:2(3Z6Z)/14:1(6Z))  (chloroplast)
   Genes: GENE4063758 or GENE4067271 or GENE4071740

958. DESATAC1419Z[h]
   2 Reduced ferredoxin [chloroplast] + 2 H+ [cytosol] + O2 [chloroplast] + tetradecanoate (n-C14:0) [chloroplast] → ac1419Z [chloroplast] + 2 Oxidized ferredoxin [chloroplast] + 2 H2O [chloroplast]
   Genes: GENE4063770 or GENE4067065

959. AC1419Z_OXIDATION
   ac1419Z + ATP + CoA → acoa1419Z + AMP + Diphosphate  (chloroplast)
   Genes: GENE4062644 or GENE4063027 or GENE4064758

960. 12DGR1701419ZG3P_ACYLTRANSFERASE1
   1heptdecag3p + acoa1419Z → 12dgr1701419Zg3p + CoA  (chloroplast)
   Genes: GENE4063426

961. 12DGR1701419Z_PHOSPHATIDATEPHOSPHATASE1
   12dgr1701419Zg3p + H2O → 12dgr1701419Z + Phosphate  (chloroplast)
   Genes: GENE4063154

962. TG1701419Z170
   12dgr1701419Z + hpdcacoa → CoA + Triacylglycerol (17:0/14:1(9Z)/17:0)  (chloroplast)
   Genes: GENE4063758 or GENE4067271 or GENE4071740

963. 1TETRADECE(9Z)G3P_ACYLTRANSFERASE1
   acoa1419Z + Glycerol 3-phosphate → 1tetradece(9Z)g3p + CoA  (chloroplast)
   Genes: GENE4063426

964. 12DGR1419Z100G3P_ACYLTRANSFERASE1
   1tetradece(9Z)g3p + Decanoyl-CoA (n-C10:0CoA) → 12dgr1419Z100g3p + CoA  (chloroplast)
   Genes: GENE4063426

965. 12DGR1419Z100_PHOSPHATIDATEPHOSPHATASE1
   12dgr1419Z100g3p + H2O → 12dgr1419Z100 + Phosphate  (chloroplast)
   Genes: GENE4063154

966. TAG1419Z1001133Z6Z9Z
   12dgr1419Z100 + acoa1133Z6Z9Z → CoA + Triacylglycerol (14:1(9Z)/10:0/11:3(3Z,6Z,9Z))  (chloroplast)
   Genes: GENE4063758

967. 12DGR1419Z110G3P_ACYLTRANSFERASE1
   1tetradece(9Z)g3p + undeccoa → 12dgr1419Z110g3p + CoA  (chloroplast)
   Genes: GENE4063426

968. 12DGR1419Z110_PHOSPHATIDATEPHOSPHATASE1
   12dgr1419Z110g3p + H2O → 12dgr1419Z110 + Phosphate  (chloroplast)
   Genes: GENE4063154

969. TAG1419Z1101133Z6Z9Z
   12dgr1419Z110 + acoa1133Z6Z9Z → CoA + Triacylglycerol (14:1(9Z)/11:0/11:3(3Z,6Z,9Z))  (chloroplast)
   Genes: GENE4063758

970. 12DGR1419Z1116ZG3P_ACYLTRANSFERASE1
   1tetradece(9Z)g3p + acoa1116Z → 12dgr1419Z1116Zg3p + CoA  (chloroplast)
   Genes: GENE4063426

971. 12DGR1419Z1116Z_PHOSPHATIDATEPHOSPHATASE1
   12dgr1419Z1116Zg3p + H2O → 12dgr1419Z1116Z + Phosphate  (chloroplast)
   Genes: GENE4063154

972. TG1419Z1116Z1123Z6Z
   12dgr1419Z1116Z + acoa1123Z6Z → CoA + Triacylglycerol (14:1(9Z)/11:1(6Z)/11:2(3Z,6Z))  (chloroplast)
   Genes: GENE4063758 or GENE4067271 or GENE4071740